One subsystem of AGORA2 Escherichia coli O157 H7 str 2149, a genome-scale metabolic model of Escherichia coli O157 H7 str 2149, version 2.01: 5 reactions and 4 genes.

1. Propanoate:CoA ligase (AMP-forming) irreversible
   ATP + H+ + Propionate => Propinol adenylate + Diphosphate  (cytosol)
   Genes: A4C44_RS25660

2. Propinol Adenylate:Coa Ligase (AMP-Forming) Ec:6.2.1.17 Ec:6.2.1.1
   Propinol adenylate + CoA <=> AMP + H+ + Propanoyl-CoA  (cytosol)
   Genes: A4C44_RS25660
   MetaNetX MNXR5630

3. ATP:(R)-Glycerate 3-Phosphotransferase Ec:2.7.1.31
   ATP + D-glycerate => 3-Phospho-D-glycerate + ADP + H+  (cytosol)
   Genes: A4C44_RS21025
   MetaNetX MNXR2756

4. Isocitrate:NADP+ Oxidoreductase (Decarboxylating) Ec:1.1.1.42
   Isocitrate + NADP+ <=> oxalatosuccinate(3-) + H+ + NADPH  (cytosol)
   Genes: A4C44_RS16185 or A4C44_RS29415
   KEGG R01899; MetaNetX MNXR105340

5. Oxalosuccinate:NADP+ Oxidoreductase (Decarboxylating) Ec:1.1.1.42
   oxalatosuccinate(3-) + H+ => 2-Oxoglutarate + CO2  (cytosol)
   Genes: A4C44_RS16185 or A4C44_RS29415
   KEGG R00268; MetaNetX MNXR105305

Genes: A4C44_RS16185, A4C44_RS29415, A4C44_RS25660, A4C44_RS21025

Subsystem: Unassigned